Biotin metabolism in Schaalia odontolytica
Subsystem of 1660.0 (lanl/friendlyNets), a genome-scale metabolic model of Schaalia odontolytica. It holds 3 reactions and 1 gene.
The model file names no subsystems; reactions are grouped by the subsystem or pathway that their identifiers have in BiGG, VMH, KEGG or MetaCyc, so a group may be only a fragment of its pathway.

- BIOT + ATP → PPi + Biotinyl-5-AMP in the cytosol. Biotin:CoA ligase (AMP-forming) (EC 6.2.1.11, 6.3.4.10, 6.3.4.11), encoded by WP_060567013.1.
- Biotinyl-5-AMP + Apo-[carboxylase] ⇌ AMP + H+ + Holo-[carboxylase] in the cytosol. Biotinyl-5'-AMP:apo-[carboxylase] ligase (AMP-forming) (EC 6.3.4.10, 6.3.4.11, 6.3.4.15), encoded by WP_060567013.1.
- 8-Amino-7-oxononanoate + S-Adenosyl-L-methionine → 7-8-Diaminononanoate + S-Adenosyl-4-methylthio-2-oxobutanoate in the cytosol. S-Adenosyl-L-methionine:8-amino-7-oxononanoate aminotransferase (EC 2.6.1.62), no gene assigned.